HMRcore (BIMIB-DISCo/scFBA): Transport-mitochondrial
Organism: an organism or community that the file does not name
13 reactions and 21 genes.

1. MPC (MPC1_MPC2_MPC1L)
   Hc [cytosol] + pyruvatec [cytosol] => pyruvatem [mitochondrion] + Hm [mitochondrion]
   Genes: HGNC:10922 or HGNC:24515 or HGNC:21606

2. GluCarrier (TransportGlu)
   Hc [cytosol] + glutamatec [cytosol] <=> Hm [mitochondrion] + glutamatem [mitochondrion]
   Genes: HGNC:10982 or HGNC:10983 or HGNC:10988 or HGNC:19954

3. SLC25A2 (SLC25A3)
   Pic [cytosol] + Hc [cytosol] => Hm [mitochondrion] + Pim [mitochondrion]
   Genes: HGNC:10989

4. SLC25A10 (SLC25A10_4)
   Pic [cytosol] + fumaratem [mitochondrion] <=> Pim [mitochondrion] + fumaratec [cytosol]
   Genes: HGNC:10980

5. ANT (SLC25A5_SLC25A4_SLC25A6)
   ADPc [cytosol] + ATPm [mitochondrion] <=> ATPc [cytosol] + ADPm [mitochondrion]
   Genes: (HGNC:693 and HGNC:17146 and (HGNC:10990 or HGNC:10992)) or (HGNC:24261 and HGNC:13824 and HGNC:3434 and HGNC:14280 and HGNC:10991)

6. TransportCO2 (Transport_CO2)
   CO2c [cytosol] <=> CO2m [mitochondrion]

7. GNT (ALDH3B1_ALDH3A1_ALDH3B2_ALDH1A3)
   GDPc [cytosol] + GTPm [mitochondrion] <=> GTPc [cytosol] + GDPm [mitochondrion]
   Genes: HGNC:10992

8. AQP8
   H2Oc [cytosol] <=> H2Om [mitochondrion]

9. TransportNH3 (HIBCH)
   NH3c [cytosol] <=> NH3m [mitochondrion]

10. GLAST (SLC25A13_SLC25A12)
   Hc [cytosol] + glutamatec [cytosol] + aspartatem [mitochondrion] => aspartatec [cytosol] + Hm [mitochondrion] + glutamatem [mitochondrion]
   Genes: HGNC:10982 or HGNC:10983

11. ORNT (GCDH_SLC25A2_2)
   Hc [cytosol] + ornithinem [mitochondrion] + citrullinec [cytosol] => Hm [mitochondrion] + citrullinem [mitochondrion] + ornithinec [cytosol]
   Genes: HGNC:10985 or HGNC:22921

12. Transport_folate (TransportFolate)
   folatec [cytosol] <=> folatem [mitochondrion]
   Genes: HGNC:29683

13. TransportFormate (SLC16A3_SLC16A1_SLC16A5_2)
   formatem [mitochondrion] <=> formatec [cytosol]

Genes: HGNC:10922, HGNC:24515, HGNC:21606, HGNC:10989, HGNC:693, HGNC:17146, HGNC:10990, HGNC:10992, HGNC:24261, HGNC:13824, HGNC:3434, HGNC:14280, HGNC:10991, HGNC:10980, HGNC:10982, HGNC:10983, HGNC:10988, HGNC:19954, HGNC:10985, HGNC:22921, HGNC:29683